Organism: Homo sapiens
Category: Metabolic

Steps:
1. NADH + Dihydroxyacetone phosphate + Hydrogen Ion => NAD + Glycerol 3-phosphate; enzyme: Glycerol-3-phosphate dehydrogenase [NAD(+)], cytoplasmic (GPD1)
2. Dihomo-gamma-Linolenoyl-CoA + Glycerol 3-phosphate => Coenzyme A + LPA(20:3(8Z,11Z,14Z)/0:0); enzyme: Glycerol-3-phosphate acyltransferase 1, mitochondrial (GPAM)
3. LPA(20:3(8Z,11Z,14Z)/0:0) + cis-Vaccenoyl-CoA => Coenzyme A + PA(20:3(8Z,11Z,14Z)/18:1(11Z)); enzyme: 1-acyl-sn-glycerol-3-phosphate acyltransferase alpha (AGPAT1)
4. Water + PA(20:3(8Z,11Z,14Z)/18:1(11Z)) => DG(20:3(8Z,11Z,14Z)/18:1(11Z)/0:0) + Phosphate; enzyme: Phosphatidate phosphatase LPIN1 (LPIN1)
5. DG(20:3(8Z,11Z,14Z)/18:1(11Z)/0:0) + Eicosatetraenoyl-CoA => Coenzyme A + TG(20:3(8Z,11Z,14Z)/18:1(11Z)/20:4(8Z,11Z,14Z,17Z)); enzyme: Diacylglycerol O-acyltransferase 1 (DGAT1)

Linked pathways:
Glycolysis via Dihydroxyacetone phosphate

Proteins:
Glycerol-3-phosphate acyltransferase 1, mitochondrial (GPAM, Q9HCL2); Glycerol-3-phosphate dehydrogenase [NAD(+)], cytoplasmic (GPD1, P21695); 1-acyl-sn-glycerol-3-phosphate acyltransferase alpha (AGPAT1, Q99943); Diacylglycerol O-acyltransferase 1 (DGAT1, O75907); Phosphatidate phosphatase LPIN1 (LPIN1, Q14693)

Metabolites:
Coenzyme A; DG(20:3(8Z,11Z,14Z)/18:1(11Z)/0:0); Dihomo-gamma-Linolenoyl-CoA; Dihydroxyacetone phosphate; Eicosatetraenoyl-CoA; Glycerol 3-phosphate; Hydrogen Ion; LPA(20:3(8Z,11Z,14Z)/0:0); NAD; NADH; PA(20:3(8Z,11Z,14Z)/18:1(11Z)); Phosphate; TG(20:3(8Z,11Z,14Z)/18:1(11Z)/20:4(8Z,11Z,14Z,17Z)); Water; cis-Vaccenoyl-CoA

Summary:
A triglyceride (TG, triacylglycerol, TAG, or triacylglyceride) is an ester derived from glycerol and three fatty acids. Triglycerides are the main constituents of body fat in humans and other animals, as well as vegetable fat. They are also present in the blood to enable the bidirectional transference of adipose fat and blood glucose from the liver, and are a major component of human skin oils. (Wikipedia) De novo biosynthesis of triglycerides is also known as the phosphatidic acid pathway, and it is mainly associated with the liver and adipose tissue. All membrane-localized enzymes are coloured dark green in the image. First, dihydroxyacetone phosphate (or glycerone phosphate) from glycolysis is used by the cytosolic enzyme glycerol-3-phosphate dehydrogenase [NAD(+)] to synthesize sn-glycerol 3-phosphate. Second, the mitochondrial outer membrane enzyme glycerol-3-phosphate acyltransferase esterifies an acyl-group to the sn-1 position of sn-glycerol 3-phosphate to form 1-acyl-sn-glycerol 3-phosphate (lysophosphatidic acid or LPA). The next three steps are localized to the endoplasmic reticulum membrane. The enzyme 1-acyl-sn-glycerol-3-phosphate acyltransferase converts LPA into phosphatidic acid (1,2-diacyl-sn-glycerol 3-phosphate) by esterifying an acyl-group to the sn-2 position of the glycerol backbone. Next, magnesium-dependent phosphatidate phosphatase catalyzes the conversion of phosphatidic acid into diacylglycerol. Last, the enzyme diacylglycerol O-acyltransferase synthesizes triacylglycerol from diacylglycerol and a fatty acyl-CoA.

References:
PMID 18238778, PMID 21873652, PMID 16214399, PMID 8944226, PMID 24549054, PMID 7772607, PMID 14702039, PMID 17974005

Pathway: De Novo Triacylglycerol Biosynthesis TG(20:3(8Z,11Z,14Z)/18:1(11Z)/20:4(8Z,11Z,14Z,17Z)) (SMP0035014, PW035916)